Nicotinate and nicotinamide metabolism in Shigella flexneri 5 str. 8401
Subsystem of Shigella flexneri 5 str. 8401_GCF_000013585.1.seed (wupeng1998/PEAR), a genome-scale metabolic model of Shigella flexneri 5 str. 8401. It holds 18 reactions and 18 genes.
The model file names no subsystems; reactions are grouped by the subsystem or pathway that their identifiers have in BiGG, VMH, KEGG or MetaCyc, so a group may be only a fragment of its pathway.

reaction | equation | compartment | EC | gene rule | PMID
rxn00076_c0: NAD+ phosphohydrolase | H2O + NAD → AMP + 2 H+ + Nicotinamide ribonucleotide | cytosol | 3.6.1.22, 3.6.1.9 | WP_000373929.1 | -
rxn01670_c0: Nicotinamide ribonucleotide phosphohydrolase | H2O + Nicotinamide ribonucleotide → Phosphate + N-Ribosylnicotinamide | cytosol | 3.1.3.5 | WP_024260194.1 or WP_001226928.1 | -
rxn01646_c0: N-Ribosylnicotinamide:orthophosphate ribosyltransferase | Phosphate + N-Ribosylnicotinamide ⇌ H+ + Nicotinamide + Ribose 1-phosphate | cytosol | 2.4.2.1 | WP_000224879.1 | -
rxn00938_c0: Nicotinamide amidohydrolase | H2O + Nicotinamide → NH3 + Niacin | cytosol | 3.5.1.19, 3.5.1.4 | WP_001120538.1 | -
rxn08981_c0: nicotinic acid mononucleotide pyrophosphorylase | H2O + ATP + PRPP + Niacin → ADP + Phosphate + PPi + H+ + Nicotinate ribonucleotide | cytosol | 2.4.2.11, 6.3.4.21 | WP_001297200.1 | -
rxn02400_c0: Nicotinate D-ribonucleotide phosphohydrolase | H2O + Nicotinate ribonucleotide → Phosphate + Nicotinate D-ribonucleoside | cytosol | 3.1.3.5 | WP_024260194.1 or WP_000535983.1 or WP_001121378.1 or WP_024260194.1 | -
rxn01647_c0: Nicotinate D-ribonucleoside:orthophosphate ribosyltransferase | Phosphate + Nicotinate D-ribonucleoside ⇌ H+ + Niacin + Ribose 1-phosphate | cytosol | 2.4.2.1 | WP_000224879.1 | -
rxn01265_c0: Nicotinate D-ribonucleotide:diphosphate phosphoribosyltransferase | PPi + Nicotinate ribonucleotide ⇌ PRPP + Niacin | cytosol | 2.4.2.11 | WP_001297200.1 | -
rxn02402_c0: Nicotinate-nucleotide:pyrophosphate phosphoribosyltransferase (carboxylating) | H+ + PRPP + Quinolinate → CO2 + PPi + Nicotinate ribonucleotide | cytosol | 2.4.2.19 | WP_001135168.1 | -
rxn01669_c0: Nicotinamide-D-ribonucleotide amidohydrolase | H2O + Nicotinamide ribonucleotide ⇌ NH3 + Nicotinate ribonucleotide | cytosol | 3.5.1.42 | WP_005105750.1 | -
rxn02155_c0: ATP:nicotinamide-nucleotide adenylyltransferase | ATP + Nicotinate ribonucleotide ⇌ PPi + Deamido-NAD | cytosol | 2.7.7.1, 2.7.7.18 | WP_000838889.1 | -
rxn00138_c0: deamido-NAD+:ammonia ligase (AMP-forming) | ATP + NH3 + Deamido-NAD → NAD + PPi + AMP + 2 H+ | cytosol | 6.3.1.5, 6.3.5.1 | WP_000175045.1 | -
rxn01671_c0: ATP:N-ribosylnicotinamide 5'-phosphotransferase | ATP + N-Ribosylnicotinamide → ADP + H+ + Nicotinamide ribonucleotide | cytosol | 2.7.1.22 | WP_000093812.1 | -
rxn00105_c0: ATP:nicotinamide-nucleotide adenylyltransferase | ATP + Nicotinamide ribonucleotide → NAD + PPi | cytosol | 2.7.7.1, 2.7.7.18 | WP_000838889.1 or WP_000093812.1 | -
rxn00083_c0: NADPH:NAD+ oxidoreductase (B-specific) | NAD + NADPH ⇌ NADH + NADP | cytosol | 1.6.1.1, 1.6.1.2, 1.6.1.3 | WP_000014036.1 or WP_001120815.1 or WP_005063005.1 or WP_005063005.1 | -
rxn00077_c0: ATP:NAD+ 2'-phosphotransferase | ATP + NAD → NADP + ADP + H+ | cytosol | 2.7.1.23 | WP_001059169.1 | -
rxn00338_c0: L-aspartate:oxygen oxidoreductase | O2 + L-Aspartate → H2O2 + H+ + Iminoaspartate | cytosol | 1.4.3.16 | - | -
rxn02988_c0: glycerone phosphate:iminosuccinate alkyltransferase (cyclizing) | Glycerone-phosphate + Iminoaspartate → 2 H2O + Phosphate + Quinolinate | cytosol | 2.5.1.72 | WP_000115305.1 | -